Pathway: Biosynthesis of nucleotide sugars - Corynebacterium anserum
KEGG pathway cans01250
Organism: Corynebacterium anserum (Prokaryotes > Bacteria > Actinomycetota > Corynebacterium)
The steps and any description are KEGG's general ones. This genome's genes are matched to them by orthology.
Class: Pathway map

## UDP-MurNAc biosynthesis, Fru-6P => UDP-MurNAc (module M00995, complete in this genome)
1) D-Fructose 6-phosphate => D-Glucosamine 6-phosphate. L-Glutamine + D-Fructose 6-phosphate <=> L-Glutamate + D-Glucosamine 6-phosphate (R00768, EC 2.6.1.16). Catalysed by glutamine---fructose-6-phosphate transaminase (isomerizing): glmS (GP473_07625).
2) D-Glucosamine 6-phosphate => alpha-D-Glucosamine 1-phosphate. alpha-D-Glucosamine 1-phosphate <=> D-Glucosamine 6-phosphate (R02060, EC 5.4.2.10). Catalysed by phosphoglucosamine mutase: GP473_07645.
3) alpha-D-Glucosamine 1-phosphate => N-Acetyl-alpha-D-glucosamine 1-phosphate. Acetyl-CoA + alpha-D-Glucosamine 1-phosphate <=> CoA + N-Acetyl-alpha-D-glucosamine 1-phosphate (R05332, EC 2.3.1.157). Catalysed by bifunctional UDP-N-acetylglucosamine pyrophosphorylase / glucosamine-1-phosphate N-acetyltransferase: glmU (GP473_06660).
4) N-Acetyl-alpha-D-glucosamine 1-phosphate => UDP-N-acetyl-alpha-D-glucosamine. UTP + N-Acetyl-alpha-D-glucosamine 1-phosphate <=> Diphosphate + UDP-N-acetyl-alpha-D-glucosamine (R00416, EC 2.7.7.23). Catalysed by bifunctional UDP-N-acetylglucosamine pyrophosphorylase / glucosamine-1-phosphate N-acetyltransferase: glmU.
5) UDP-N-acetyl-alpha-D-glucosamine => UDP-N-acetyl-3-(1-carboxyvinyl)-D-glucosamine. Phosphoenolpyruvate + UDP-N-acetyl-alpha-D-glucosamine <=> UDP-N-acetyl-3-(1-carboxyvinyl)-D-glucosamine + Orthophosphate (R00660, EC 2.5.1.7). Catalysed by UDP-N-acetylglucosamine 1-carboxyvinyltransferase: murA (GP473_01895).
6) UDP-N-acetyl-3-(1-carboxyvinyl)-D-glucosamine => UDP-N-acetylmuramate. UDP-N-acetylmuramate + NAD+ <=> UDP-N-acetyl-3-(1-carboxyvinyl)-D-glucosamine + NADH + H+ (R03191, EC 1.3.1.98). Catalysed by UDP-N-acetylmuramate dehydrogenase: GP473_08325. Alternatively: UDP-N-acetylmuramate + NADP+ <=> UDP-N-acetyl-3-(1-carboxyvinyl)-D-glucosamine + NADPH + H+ (R03192, EC 1.3.1.98). Catalysed by UDP-N-acetylmuramate dehydrogenase: GP473_08325.

## UDP-Glc biosynthesis, Glc => UDP-Glc (module M00549, complete in this genome)
1) alpha-D-Glucose => alpha-D-Glucose 6-phosphate. ATP + alpha-D-Glucose <=> ADP + alpha-D-Glucose 6-phosphate (R01786, EC 2.7.1.2). Catalysed by glucokinase: GP473_03330. Alternatively: Polyphosphate + alpha-D-Glucose <=> Polyphosphate + alpha-D-Glucose 6-phosphate (R02189, EC 2.7.1.63). Catalysed by polyphosphate glucokinase: GP473_05015.
2) alpha-D-Glucose 6-phosphate => D-Glucose 1-phosphate. D-Glucose 1-phosphate <=> alpha-D-Glucose 6-phosphate (R00959, EC 5.4.2.2). Catalysed by phosphoglucomutase: GP473_02260.
3) D-Glucose 1-phosphate => UDP-glucose. UTP + D-Glucose 1-phosphate <=> Diphosphate + UDP-glucose (R00289, EC 2.7.7.9). Catalysed by UTP--glucose-1-phosphate uridylyltransferase: GP473_06820.

## dTDP-L-Rha biosynthesis, Glc-1P => dTDP-L-Rha (module M00793, complete in this genome)
1) D-Glucose 1-phosphate => dTDP-glucose. dTTP + D-Glucose 1-phosphate <=> Diphosphate + dTDP-glucose (R02328, EC 2.7.7.24). Catalysed by glucose-1-phosphate thymidylyltransferase: rfbA (GP473_08135).
2) dTDP-glucose => dTDP-4-oxo-6-deoxy-D-glucose. dTDP-glucose <=> dTDP-4-oxo-6-deoxy-D-glucose + H2O (R06513, EC 4.2.1.46). Catalysed by dTDP-glucose 4,6-dehydratase: rfbB (GP473_08175).
3) dTDP-4-oxo-6-deoxy-D-glucose <=> dTDP-4-dehydro-beta-L-rhamnose (R06514, EC 5.1.3.13). Catalysed by dTDP-4-dehydrorhamnose 3,5-epimerase: rfbC (GP473_08140).
4) dTDP-4-dehydro-beta-L-rhamnose => dTDP-L-rhamnose. dTDP-L-rhamnose + NADP+ <=> dTDP-4-dehydro-beta-L-rhamnose + NADPH + H+ (R02777, EC 1.1.1.133). Catalysed by dTDP-4-dehydrorhamnose reductase: GP473_07215.

## GDP-Man biosynthesis, Fru-6P => GDP-Man (module M01000, complete in this genome)
1) D-Fructose 6-phosphate <=> D-Mannose 6-phosphate. D-Mannose 6-phosphate <=> D-Fructose 6-phosphate (R00772, EC 5.3.1.8). Catalysed by mannose-6-phosphate isomerase: manA (GP473_07180).
2) D-Mannose 6-phosphate <=> D-Mannose 1-phosphate (R01818, EC 5.4.2.8). Catalysed by phosphomannomutase: GP473_07185, GP473_07365.
3) D-Mannose 1-phosphate => GDP-mannose. GTP + D-Mannose 1-phosphate <=> Diphosphate + GDP-mannose (R00885, EC 2.7.7.13). Catalysed by mannose-1-phosphate guanylyltransferase: GP473_07205.

## UDP-Gal biosynthesis, Gal => UDP-Gal (module M00554, complete in this genome)
1) alpha-D-Galactose => alpha-D-Galactose 1-phosphate. ATP + alpha-D-Galactose <=> ADP + alpha-D-Galactose 1-phosphate (R01092, EC 2.7.1.6). Catalysed by galactokinase: galK (GP473_01435).
2) alpha-D-Galactose 1-phosphate => UDP-alpha-D-galactose. UDP-glucose + alpha-D-Galactose 1-phosphate <=> D-Glucose 1-phosphate + UDP-alpha-D-galactose (R00955, EC 2.7.7.12). Catalysed by UDPglucose--hexose-1-phosphate uridylyltransferase: galT (GP473_01430).

## UDP-Galf biosynthesis, UDP-Glc => UDP-Galf (module M01004, complete in this genome)
1) UDP-glucose <=> UDP-alpha-D-galactose (R00291, EC 5.1.3.2). Catalysed by UDP-glucose 4-epimerase: galE (GP473_05065).
2) UDP-alpha-D-galactose <=> UDP-alpha-D-galactofuranose (R00505, EC 5.4.99.9). Catalysed by UDP-galactopyranose mutase: glf (GP473_00575).

## Further reactions
* UDP-glucose => UDP-glucuronate. UDP-glucose + H2O + 2 NAD+ <=> UDP-glucuronate + 2 NADH + 2 H+ (R00286, EC 1.1.1.22). Catalysed by UDPglucose 6-dehydrogenase: GP473_00795.
* D-Glucose 1-phosphate => ADP-glucose. ATP + D-Glucose 1-phosphate <=> Diphosphate + ADP-glucose (R00948, EC 2.7.7.27). Catalysed by glucose-1-phosphate adenylyltransferase: glgC (GP473_06240).
* alpha-D-Glucose 6-phosphate <=> D-Fructose 6-phosphate (R13199, EC 5.3.1.9). Catalysed by glucose-6-phosphate isomerase: GP473_02145.
* UDP-L-arabinose <=> UDP-L-arabinofuranose (R09009, EC 5.4.99.9). Catalysed by UDP-galactopyranose mutase: glf.

## Modules complete in this genome
* UDP-Glc biosynthesis, Glc => UDP-Glc (M00549)
* UDP-Gal biosynthesis, Gal => UDP-Gal (M00554)
* dTDP-L-Rha biosynthesis, Glc-1P => dTDP-L-Rha (M00793)
* UDP-GlcNAc biosynthesis, prokaryotes, Fru-6P => UDP-GlcNAc (M00909)
* UDP-MurNAc biosynthesis, Fru-6P => UDP-MurNAc (M00995)
* UDP-Galf biosynthesis, UDP-Glc => UDP-Galf (M01004)
* GDP-Man biosynthesis, Fru-6P => GDP-Man (M01000)
